Steroid degradation in Ewingella americana
Subsystem of 41202.12 (emmamglass/ProbioticsAndWomensHealth), a genome-scale metabolic model of Ewingella americana. It holds 3 reactions and 3 genes.
The model file names no subsystems; reactions are grouped by the subsystem or pathway that their identifiers have in BiGG, VMH, KEGG or MetaCyc, so a group may be only a fragment of its pathway.
Gene identifiers with a prefix, such as gta:BCM27_22040, appear to be sequence matches in KEGG and can belong to other species.

reaction | equation | compartment | EC | gene rule | PMID
Androsta-1,4-Diene-3,17-Dione,Nadh:Oxygen Oxidoreductase (9Alpha-Hydroxylating) | 1,4-Androstadiene-3,17-dione + NADH + O2 + H+ -> 9alpha-Hydroxyandrosta-1,4-diene-3,17-dione + H2O + NAD | cytosol | 1.14.13.142 | gta:BCM27_22040 | -
5-androstene-3,17-dione delta5-delta4-isomerase | 5-Androstene-3,17-dione <-> Androstenedione | cytosol | 5.3.3.1 | thu:AC731_018315 | -
Cholesterol:Nad+ 3-Oxidoreductase | Cholesterol + NAD <-> Cholestenone + NADH + H+ | cytosol | 1.1.1.145, 5.3.3.1 | mkr:MKOR_40410 | -